Lactobacillus coryniformis subsp. coryniformis KCTC 3167 = DSM 20001 (Tjmoutinho/Lactobacillus): Terpenoid backbone biosynthesis
Organism: Loigolactobacillus coryniformis subsp. coryniformis KCTC 3167 = DSM 20001
9 reactions and 11 genes.
The model file names no subsystems; reactions are grouped by the subsystem or pathway that their identifiers have in BiGG, VMH, KEGG or MetaCyc, so a group may be only a fragment of its pathway.

reaction | equation | compartment | EC | gene rule | PMID
rxn01607_c: ATP:(R)-mevalonate 5-phosphotransferase | ATP + Mevalonic acid <=> ADP + H+ + 5-phosphomevalonate | cytosol | 2.7.1.36 | 913848_._7_._peg_._1598 or 913848_._7_._peg_._2050 | -
rxn02322_c: ATP:(R)-5-phosphomevalonate phosphotransferase | ATP + H+ + 5-phosphomevalonate <=> ADP + 5-diphosphomevalonate | cytosol | 2.7.4.2 | 913848_._7_._peg_._1600 | -
rxn00829_c: ATP:(R)-5-diphosphomevalonate carboxy-lyase (adding ATP; isopentenyl-diphosphate-forming) | ATP + 5-diphosphomevalonate => ADP + Phosphate + CO2 + Isopentenyldiphosphate | cytosol | 4.1.1.33 | 913848_._7_._peg_._1599 | -
rxn01486_c: trans,trans-Farnesyl-diphosphate:isopentenyl-diphosphate farnesyltranstransferase | Isopentenyldiphosphate + Farnesyldiphosphate => PPi + H+ + Geranylgeranyl diphosphate | cytosol | 2.5.1.29 | (913848_._7_._peg_._200 or 913848_._7_._peg_._2108) or 913848_._7_._peg_._2107 | -
rxn00830_c: Isopentenyl-diphosphate delta3-delta2-isomerase | Isopentenyldiphosphate <=> DMAPP | cytosol | 5.3.3.2 | 913848_._7_._peg_._1601 | -
rxn01213_c: Dimethylallyl-diphosphate:isopentenyl-diphosphate | Isopentenyldiphosphate + DMAPP => PPi + H+ + Geranyldiphosphate | cytosol | 2.5.1.1 | 913848_._7_._peg_._1723 | -
rxn01466_c: Geranyl-diphosphate:isopentenyl-diphosphate geranyltrans-transferase | Isopentenyldiphosphate + Geranyldiphosphate => PPi + H+ + Farnesyldiphosphate | cytosol | 2.5.1.10 | 913848_._7_._peg_._1723 or 913848_._7_._peg_._1723 | -
rxn09345_c: Undecaprenyl diphosphate synthase | 8 Isopentenyldiphosphate + Farnesyldiphosphate <=> 8 PPi + 8 H+ + Bactoprenyl diphosphate | cytosol | 2.5.1.31 | 913848_._7_._peg_._1418 | -
rxn01500_c: (R)-Mevalonate:NAD+ oxidoreductase (CoA-acetylating) | 2 NAD + CoA + Mevalonic acid <=> 2 NADH + 2 H+ + HMG-CoA | cytosol | 1.1.1.88 | 913848_._7_._peg_._656 | -

Genes: 913848_._7_._peg_._200, 913848_._7_._peg_._2108, 913848_._7_._peg_._2107, 913848_._7_._peg_._1601, 913848_._7_._peg_._1599, 913848_._7_._peg_._1598, 913848_._7_._peg_._2050, 913848_._7_._peg_._656, 913848_._7_._peg_._1723, 913848_._7_._peg_._1600, 913848_._7_._peg_._1418